homocysteine and cysteine interconversion in Klebsiella pneumoniae subsp. pneumoniae HS11286
Subsystem of Klebsiella_pneumoniae_subsp._pneumoniae_HS11286_Metacyc (JunGeng/Microbiota-D3), a genome-scale metabolic model of Klebsiella pneumoniae subsp. pneumoniae HS11286. It holds 3 reactions and 5 genes.

reaction | equation | compartment | EC | gene rule | PMID
O-SUCCHOMOSERLYASE-RXN: cystathionine gamma-synthase;cystathionine gamma-lyase;O-succinylhomoserine(thiol)-lyase | L-cysteine + O-succinyl-L-homoserine <-> L-cystathionine + H+ + succinate | system | 2.5.1.48 | KPHS_00860 or KPHS_45370 | -
CYSTATHIONINE-BETA-SYNTHASE-RXN: cystathionine beta-synthase | L-homocysteine + L-serine <-> L-cystathionine + H2O | system | 4.2.1.22 | KPHS_45360 | -
CYSTATHIONINE-BETA-LYASE-RXN: cystathionine beta-lyase;L-cystathionine beta-lyase | L-cystathionine + H2O -> ammonium + L-homocysteine + pyruvate | system | 4.4.1.13 | KPHS_24150 or KPHS_45550 | -